One subsystem of BF (cumbof/muODE), a genome-scale metabolic model of an organism or community that the file does not name: 4 reactions and 6 genes.

- H2O + N-Sulfo-D-glucosamine → Sulfate + GLUM in the cytosol. N-Sulfo-D-glucosamine sulfohydrolase (EC 3.10.1.1), encoded by CR626927_1_3017 or CR626927_1_3018 or CR626927_1_3025 or CR626927_1_4197 or CR626927_1_492. KEGG R01963; MetaNetX MNXR107251.
- H2O + 3-D-Glucuronosyl-N2,6-disulfo-beta-D-glucosamine → Glucuronate + N2,6-Disulfo-D-glucosamine in the cytosol. 3-D-Glucuronosyl-N2,6-disulfo-beta-D-glucosamine glucuronohydrolase (EC 3.2.1.56), encoded by CR626927_1_316. KEGG R04512, R06143; MetaNetX MNXR108938.
- H2O + N-Sulfo-D-glucosamine → Sulfate + beta-D-Glucosamine in the cytosol. N-Sulfo-D-glucosamine sulfohydrolase (EC 3.10.1.1), encoded by CR626927_1_3017 or CR626927_1_3018 or CR626927_1_3025 or CR626927_1_4197 or CR626927_1_492.
- H2O + 3-D-Glucuronosyl-N2,6-disulfo-beta-D-glucosamine → N2,6-Disulfo-D-glucosamine + beta-D-Glucuronic acid in the cytosol. 3-D-Glucuronosyl-N2,6-disulfo-beta-D-glucosamine glucuronohydrolase (EC 3.2.1.56), encoded by CR626927_1_316.

Subsystem: heparin degradation